AGORA2 Bifidobacterium longum subsp longum 35B: Peptide metabolism
Organism: Bifidobacterium longum subsp longum 35B
18 reactions and 2 genes.

1. Hydrolysis of L-alanyl-L-aspartate (ALAASP1c), EC 3.4.11.23
   L-alanyl-L-aspartate + H2O <=> L-alanine + L-aspartate  (cytosol)
   Genes: HMPREF1314_RS00755 or HMPREF1314_RS02755 or HMPREF1314_RS02755

2. Hydrolysis of L-alanyl-L-glutamine (ALAGLN1c), EC 3.4.11.23
   L-alanyl-L-glutamine + H2O <=> L-alanine + L-glutamine  (cytosol)
   Genes: HMPREF1314_RS00755 or HMPREF1314_RS02755 or HMPREF1314_RS02755

3. Hydrolysis of L-alanyl-L-glutamate (ALAGLU1c), EC 3.4.11.23
   L-alanyl-L-glutamate + H2O <=> L-alanine + L-glutamate  (cytosol)
   Genes: HMPREF1314_RS00755 or HMPREF1314_RS02755 or HMPREF1314_RS02755

4. Hydrolysis of L-alanylglycine (ALAGLY1c), EC 3.4.11.23
   L-alanylglycine + H2O <=> L-alanine + Glycine  (cytosol)
   Genes: HMPREF1314_RS00755 or HMPREF1314_RS02755 or HMPREF1314_RS02755

5. Hydrolysis of L-alanyl-L-histidine (ALAHIS1c), EC 3.4.11.23
   L-alanyl-L-histidine + H2O <=> L-alanine + L-histidine  (cytosol)
   Genes: HMPREF1314_RS00755 or HMPREF1314_RS02755 or HMPREF1314_RS02755

6. Hydrolysis of L-alanyl-L-leucine (ALALEU1c), EC 3.4.11.23
   L-alanyl-L-leucine + H2O <=> L-alanine + L-leucine  (cytosol)
   Genes: HMPREF1314_RS00755 or HMPREF1314_RS02755 or HMPREF1314_RS02755

7. Hydrolysis of L-alanyl-L-threonine (ALATHR1c), EC 3.4.11.23
   L-alanyl-L-threonine + H2O <=> L-alanine + L-threonine  (cytosol)
   Genes: HMPREF1314_RS00755 or HMPREF1314_RS02755 or HMPREF1314_RS02755

8. Hydrolysis of L-methionyl-L-alanine (METALA1c), EC 3.4.11.23
   H2O + L-methionyl-L-alanine <=> L-alanine + L-methionine  (cytosol)
   Genes: HMPREF1314_RS00755 or HMPREF1314_RS02755 or HMPREF1314_RS02755

9. Hydrolysis of Glycyl-L-methionine (GLYMET1c), EC 3.4.11.23
   Glycyl-L-methionine + H2O <=> Glycine + L-methionine  (cytosol)
   Genes: HMPREF1314_RS00755 or HMPREF1314_RS02755 or HMPREF1314_RS02755

10. Hydrolysis of Glycyl-L-asparagine (GLYASN1c), EC 3.4.11.23
   Glycyl-L-asparagine + H2O <=> L-asparagine + Glycine  (cytosol)
   Genes: HMPREF1314_RS00755 or HMPREF1314_RS02755 or HMPREF1314_RS02755

11. Hydrolysis of Glycyl-L-aspartate (GLYASP1c), EC 3.4.11.23
   Glycyl-L-aspartate + H2O <=> L-aspartate + Glycine  (cytosol)
   Genes: HMPREF1314_RS00755 or HMPREF1314_RS02755 or HMPREF1314_RS02755

12. Hydrolysis of Glycyl-L-glutamine (GLYGLN1c), EC 3.4.11.23
   Glycyl-L-glutamine + H2O <=> L-glutamine + Glycine  (cytosol)
   Genes: HMPREF1314_RS00755 or HMPREF1314_RS02755 or HMPREF1314_RS02755

13. Hydrolysis of Glycyl-L-glutamate (GLYGLU1c), EC 3.4.11.23
   Glycyl-L-glutamate + H2O <=> L-glutamate + Glycine  (cytosol)
   Genes: HMPREF1314_RS00755 or HMPREF1314_RS02755 or HMPREF1314_RS02755

14. Hydrolysis of Glycylleucine (GLYLEUHYDROc), EC 3.4.11.2
   Glycylleucine + H2O <=> Glycine + L-leucine  (cytosol)
   Genes: HMPREF1314_RS00755 or HMPREF1314_RS02755 or HMPREF1314_RS02755

15. Hydrolysis of Glycylphenylalanine (GLYPHEHYc), EC 3.4.11.2
   Glycylphenylalanine + H2O <=> Glycine + L-phenylalanine  (cytosol)
   Genes: HMPREF1314_RS00755 or HMPREF1314_RS02755 or HMPREF1314_RS02755

16. Hydrolysis of Prolylglycine (GLYPROPRO1c), EC 3.4.13.18
   Glycylproline + H2O <=> Glycine + L-proline  (cytosol)
   Genes: HMPREF1314_RS00755 or HMPREF1314_RS02755 or HMPREF1314_RS02755

17. Hydrolysis of Glycyl-L-tyrosine (GLYTYR1c), EC 3.4.11.23
   Glycyl-L-tyrosine + H2O <=> Glycine + L-tyrosine  (cytosol)
   Genes: HMPREF1314_RS00755 or HMPREF1314_RS02755 or HMPREF1314_RS02755

18. Gly-Cys aminopeptidase (AMPTASEGC)
   Gly-Cys + H2O => L-cysteine + Glycine  (cytosol)
   Genes: HMPREF1314_RS00755 or HMPREF1314_RS02755 or HMPREF1314_RS02755